One subsystem of AGORA2 Finegoldia magna ATCC 53516, a genome-scale metabolic model of Finegoldia magna ATCC 53516, version 2.01: 23 reactions and 17 genes.

1. 4-amino-4-deoxychorismate synthase, EC 2.6.1.85
   chorismate + L-glutamine -> 4-amino-4-deoxychorismate + L-glutamate  (cytosol)
   Genes: 525282.5.1032_21.peg or 525282.5.1033_22.peg

2. 4-aminobenzoate synthase, EC 4.1.3.38
   4-amino-4-deoxychorismate -> 4-Aminobenzoate + H+ + Pyruvate  (cytosol)
   Genes: 525282.5.1034.peg

3. dihydropteroate synthase, EC 2.5.1.15
   2-Amino-4-hydroxy-6-hydroxymethyl-7,8-dihydropteridine + 4-Aminobenzoate -> Dihydropteroate + H2O  (cytosol)
   Genes: HMPREF0391_RS08155

4. dihydrofolate synthase, EC 6.3.2.12
   ATP + Dihydropteroate + L-glutamate -> ADP + 7,8-Dihydrofolate + H+ + phosphate  (cytosol)
   Genes: 525282.5.735_11_19.peg

5. dihydrofolate reductase, EC 1.5.1.3
   7,8-Dihydrofolate + NADP+ <-> Folate + NADPH  (cytosol)
   Genes: HMPREF0391_RS04175

6. Dihydrofolate Reductase, EC 1.5.1.3
   7,8-Dihydrofolate + H+ + NADPH <-> NADP+ + 5,6,7,8-Tetrahydrofolate  (cytosol)
   Genes: 525282.5.302_12.peg

7. TetrahydrofolateL-glutamate gamma-ligase (ADP-forming), EC 6.3.2.17
   ATP + L-glutamate + 5,6,7,8-Tetrahydrofolate -> ADP + H+ + phosphate + Tetrahydrofolyl-[Glu](2)  (cytosol)
   Genes: 525282.5.735_11_19.peg

8. Formate-Tetrahydrofolate Ligase, EC 6.3.2.17
   ATP + Formate + 5,6,7,8-Tetrahydrofolate -> 10-Formyltetrahydrofolate + ADP + phosphate  (cytosol)
   Genes: HMPREF0391_RS03100

9. Folylpolyglutamate Synthetase (10Fthf), EC 6.3.2.17
   10-Formyltetrahydrofolate + ATP + 4 L-glutamate -> 10-formyltetrahydrofolate-[Glu](5) + ADP + 3 H2O + H+ + phosphate  (cytosol)
   Genes: HMPREF0391_RS09155 and HMPREF0391_RS09155

10. Methenyltetrahydrofolate Cyclohydrolase, EC 3.5.4.9
   H2O + 5,10-Methenyltetrahydrofolate <-> 10-Formyltetrahydrofolate + H+  (cytosol)
   Genes: HMPREF0391_RS03100 or (HMPREF0391_RS06535 and HMPREF0391_RS06535)

11. dihydropteroate synthase, EC 2.5.1.15
   2-Amino-4-hydroxy-6-hydroxymethyl-7,8-dihydropteridine diphosphate + 4-Aminobenzoate -> Dihydropteroate + Diphosphate  (cytosol)
   Genes: 525282.5.1190.peg

12. alkaline phosphatase (Dihydroneopterin), EC 3.1.3.1
   7,8-dihydroneopterin 3-triphosphate(4-) + 3 H2O -> Dihydroneopterin + 2 H+ + 3 phosphate  (cytosol)
   Genes: HMPREF0391_RS08160

13. dihydroneopterin aldolase, EC 4.1.2.25
   Dihydroneopterin -> 2-Amino-4-hydroxy-6-hydroxymethyl-7,8-dihydropteridine + glycolaldehyde  (cytosol)
   Genes: 525282.5.1191_7.peg

14. 2-amino-4-hydroxy-6-hydroxymethyldihydropteridine diphosphokinase, EC 2.7.6.3
   2-Amino-4-hydroxy-6-hydroxymethyl-7,8-dihydropteridine + ATP -> 2-Amino-4-hydroxy-6-hydroxymethyl-7,8-dihydropteridine diphosphate + AMP + H+  (cytosol)
   Genes: 525282.5.1191_7.peg

15. Dihydroneopterin triphosphate pyrophosphatase, EC 3.6.1.-
   7,8-dihydroneopterin 3-triphosphate(4-) + H2O -> Dihydroneopterin monophosphate + H+ + Diphosphate  (cytosol)
   Genes: 525282.5.1189_6.peg

16. Formiminotetrahydrofolate Cyclodeaminase (Ec 4.3.1.4), EC 3.2.1.18
   5-Formiminotetrahydrofolate + 2 H+ <-> 5,10-Methenyltetrahydrofolate + Ammonium  (cytosol)
   Genes: HMPREF0391_RS05600

17. Methylenetetrahydrofolate Dehydrogenase (NADP), EC 1.5.1.5
   5,10-Methylenetetrahydrofolate + NADP+ <-> 5,10-Methenyltetrahydrofolate + NADPH  (cytosol)
   Genes: HMPREF0391_RS06535 and HMPREF0391_RS06535

18. 5-Formethyltetrahydrofolate Cyclo-Ligase, EC 6.3.3.2
   5-formyltetrahydrofolate(2-) + ATP -> ADP + 5,10-Methenyltetrahydrofolate + phosphate  (cytosol)
   Genes: HMPREF0391_RS01665

19. methylenetetrahydrofolate reductase NADPH2, EC 1.5.1.20
   5-Methyltetrahydrofolate + NADP+ <-> 2 H+ + 5,10-Methylenetetrahydrofolate + NADPH  (cytosol)

20. GTP 7, 8-8, 9-Dihydrolase, EC 3.5.4.16
   GTP + H2O -> Formamidopyrimidine nucleoside triphosphate  (cytosol)
   Genes: HMPREF0391_RS08165

21. Formamidopyrimidine Nucleoside Triphosphate 7, 8-8, 9-Dihydrolase, EC 3.5.4.16
   Formamidopyrimidine nucleoside triphosphate + H2O -> 2,5-Diaminopyrimidine nucleoside triphosphate + Formate + H+  (cytosol)
   Genes: HMPREF0391_RS08165

22. GTP 7, 8-8, 9-Dihydrolase, EC 3.5.4.16
   2,5-Diaminopyrimidine nucleoside triphosphate -> 2,5-Diamino-6-(5-triphosphoryl-3,4-trihydroxy-2-oxopentyl)- amino-4-oxopyrimidine  (cytosol)
   Genes: HMPREF0391_RS08165

23. 2-Amino-4-Hydroxy-6- (Erythro-1, 2, 3-Trihydroxypropyl) Dihydropteridine Triphosphate 7, 8-8, 9-Dihydrolase, EC 3.5.4.16
   7,8-dihydroneopterin 3-triphosphate(4-) + H2O -> 2,5-Diamino-6-(5-triphosphoryl-3,4-trihydroxy-2-oxopentyl)- amino-4-oxopyrimidine  (cytosol)
   Genes: HMPREF0391_RS08165

Subsystem: Folate metabolism